AGORA2 Staphylococcus epidermidis NIHLM021: Nucleotide sugar metabolism
Organism: Staphylococcus epidermidis NIHLM021
3 reactions and 5 genes.

1. CDP-3,6-dideoxy-D-glucose 2-epimerase (DDOGE)
   CDP-3,6-dideoxy-D-glucose ⇌ CDP-3,6-dideoxy-D-mannose  (cytosol)
   Genes: HMPREF9982_RS02110 or wecB

2. ADP:glucose-1-phosphate adenylyltransferase (G1PAT)
   ADP + D-Glucose 1-phosphate + H+ ⇌ ADP alpha-D-glucoside(2-) + phosphate  (cytosol)
   Genes: WP_002438012.1

3. ATP:D-ribose-5-phosphate 1-phosphotransferase (R5PPT)
   ATP + alpha-D-Ribose 5-phosphate ⇌ ADP + H+ + D-Ribose 1,5-bisphosphate  (cytosol)
   Genes: EQW00_RS04115 or HMPREF9982_RS02070

Genes: HMPREF9982_RS02110, wecB, WP_002438012.1, EQW00_RS04115, HMPREF9982_RS02070